alaninedegradationII(toD-lactate) in an organism or community that the file does not name
Subsystem of PlantCoreMetabolism v1.3.0 (cropsinsilico/tissue-specific-FBA-models), a genome-scale metabolic model of an organism or community that the file does not name. It holds 4 reactions and 14 genes.

reaction | equation | compartment | EC | gene rule | PMID
ALANINE-AMINOTRANSFERASE-RXN:Alanine aminotransferase | 2-KETOGLUTARATE + L-ALPHA-ALANINE ⇌ Pyruvate + L-Glutamate | peroxisome | 2.6.1.2 | Glyma.02G038100 or Glyma.07G045900 or Glyma.01G027400 or Glyma.01G026700 or Glyma.02G037600 or Glyma.16G013900 | -
ALANINE-AMINOTRANSFERASE-RXN:Alanine aminotransferase | 2-KETOGLUTARATE + L-ALPHA-ALANINE ⇌ L-Glutamate + Pyruvate | cytoplasm | 2.6.1.2 | Glyma.02G038100 or Glyma.07G045900 or Glyma.01G027400 or Glyma.01G026700 or Glyma.02G037600 or Glyma.16G013900 | -
ALANINE-AMINOTRANSFERASE-RXN:Alanine aminotransferase | L-ALPHA-ALANINE + 2-KETOGLUTARATE ⇌ Pyruvate + L-Glutamate | mitochondrion | 2.6.1.2 | Glyma.02G038100 or Glyma.07G045900 or Glyma.01G027400 or Glyma.01G026700 or Glyma.02G037600 or Glyma.16G013900 | -
GLUTAMATE-DEHYDROGENASE-RXN:Glutamate dehydrogenase | L-Glutamate + NAD + H2O → 2-KETOGLUTARATE + NH3 + H+ + NADH | mitochondrion | 1.4.1.2 | Glyma.16G153400 or Glyma.19G111000 or Glyma.16G041200 or Glyma.01G204600 or Glyma.U016800 or Glyma.05G066200 or Glyma.02G072200 or Glyma.17G148000 | -

Genes: Glyma.02G038100, Glyma.07G045900, Glyma.01G027400, Glyma.01G026700, Glyma.02G037600, Glyma.16G013900, Glyma.16G153400, Glyma.19G111000, Glyma.16G041200, Glyma.01G204600, Glyma.U016800, Glyma.05G066200, Glyma.02G072200, Glyma.17G148000